Model Exported from COBRA Toolbox (emilpaulitz/PCM): MetaCyc:L-isoleucine biosynthesis I (from threonine)
Organism: an organism or community that the file does not name
4 reactions and 3 genes.

- (R)-2,3-Dihydroxy-3-methylpentanoate + 0.599089 prot_G00769 -> H2O, water + (S)-3-Methyl-2-oxopentanoic acid in the chloroplast. (R)-2,3-Dihydroxy-3-methylpentanoate hydro-lyase (EC 4.2.1.9), encoded by ATShahdara_3G33200.
- Glutamate + (S)-3-Methyl-2-oxopentanoic acid + 0.0598643 prot_G00752 -> alpha-Ketoglutarate, 2-Oxoglutarate + H+, proton + L-Isoleucine in the chloroplast. L-Isoleucine:2-oxoglutarate aminotransferase (reversible) (EC 2.6.1.42), encoded by ATShahdara_3G45570.
- alpha-Ketoglutarate, 2-Oxoglutarate + H+, proton + L-Isoleucine + 0.0598643 prot_G00752 -> Glutamate + (S)-3-Methyl-2-oxopentanoic acid in the chloroplast. L-Isoleucine:2-oxoglutarate aminotransferase (EC 2.6.1.42), encoded by ATShahdara_3G45570.
- Pyruvate + 2 H+, proton + 2-Oxobutanoate + 1.04329 prot_G00729 -> (S)-2-Aceto-2-hydroxybutanoate + CO2, carbon dioxide in the chloroplast. pyruvate:2-oxobutanoate acetaldehydetransferase (decarboxylating) (EC 2.2.1.6), encoded by ATShahdara_3G44470.